Organism: Saccharomyces cerevisiae S288C
Source: YMDB

## Reactions of these enzymes among the pathway's metabolites
1. PA(15:1(9Z)/15:1(9Z)) + Hydrogen Ion + Cytidine triphosphate => Pyrophosphate + CDP-DG(15:1(9Z)/15:1(9Z)); enzyme: Phosphatidate cytidylyltransferase (CDS1), Phosphatidate cytidylyltransferase, mitochondrial (TAM41)
2. CDP-DG(15:1(9Z)/15:1(9Z)) + Glycerol 3-phosphate => PGP(15:1(9Z)/15:1(9Z)) + Hydrogen Ion + Cytidine monophosphate; enzyme: CDP-diacylglycerol--glycerol-3-phosphate 3-phosphatidyltransferase (PGS1)
3. PGP(15:1(9Z)/15:1(9Z)) + Water => Phosphate + PG(15:1(9Z)/15:1(9Z)); enzyme: Phosphatidylglycerophosphatase GEP4, mitochondrial (GEP4)
4. PG(15:1(9Z)/15:1(9Z)) + CDP-DG(16:0/16:0) => Cytidine monophosphate + Hydrogen Ion + CL(15:1(9Z)/15:1(9Z)/20:1(11Z)/22:1(11Z)); enzyme: Cardiolipin synthase (CRD1)
5. CL(15:1(9Z)/15:1(9Z)/20:1(11Z)/22:1(11Z)) => 1-MLCL(0:0/16:0/16:0/16:0); enzyme: Cld1p (N1P9W4)
6. 2-MLCL(16:0/16:0/16:0/0:0) => CL(15:1(9Z)/15:1(9Z)/20:1(11Z)/22:1(11Z)); enzyme: Taz1p (N1NWI7)

## Proteins
Probable 1-acyl-sn-glycerol-3-phosphate acyltransferase (SLC1, YDL052C, P33333); Glycerol-3-phosphate O-acyltransferase 1 (GPT1, YBL011W, P32784); Glycerol-3-phosphate O-acyltransferase 2 (GPT2, YKR067W, P36148); Lysophospholipid acyltransferase (ALE1, YOR175C, Q08548); CDP-diacylglycerol--glycerol-3-phosphate 3-phosphatidyltransferase (PGS1, YCL004W, P25578); Phosphatidate cytidylyltransferase (CDS1, YBR029C, P38221); Cardiolipin synthase (CRD1, YDL142C, Q07560); Lipase 5 (TGL5, YOR081C, Q12043); Lipase 4 (TGL4, YKR089C, P36165); Phosphatidylglycerophosphatase GEP4, mitochondrial (GEP4, YHR100C, P38812); Taz1p (N1NWI7); Cld1p (N1P9W4); Mitochondrial distribution and morphology protein 35 (MDM35, YKL053C-A, O60200); Mitochondrial distribution and morphology protein 10 (MDM10, YAL010C, P18409); Maintenance of mitochondrial morphology protein 1 (MMM1, YLL006W, P41800); Mitochondrial distribution and morphology protein 34 (MDM34, YGL219C, P53083); Phosphatidate cytidylyltransferase, mitochondrial (TAM41, YGR046W, P53230); Protein UPS1, mitochondrial (UPS1, YLR193C, Q05776); Lysophosphatidic acid:oleoyl-CoA acyltransferase 1 (LOA1, YPR139C, Q06508); Mitochondrial distribution and morphology protein 12 (MDM12, YOL009C, Q92328)

## Metabolites
Coenzyme A; Glycerol 3-phosphate; Pyrophosphate; LPA(16:0/0:0); Cytidine triphosphate; Palmityl-CoA; Dihydroxyacetone phosphate; Cytidine monophosphate; NADPH; NADP; hexadec-2-enoyl-CoA; palmitoyl-CoA; hydron; water; phosphate; PA(16:0/16:1(9Z)); CL(15:1(9Z)/15:1(9Z)/20:1(11Z)/22:1(11Z)); 1-MLCL(0:0/16:0/16:0/16:0); 2-MLCL(16:0/16:0/16:0/0:0); CDP-DG(15:1(9Z)/15:1(9Z)); CDP-DG(16:0/16:0); PA(15:1(9Z)/15:1(9Z)); PGP(15:1(9Z)/15:1(9Z)); PG(15:1(9Z)/15:1(9Z)); Glycerone phosphate

Pathway: Cardiolipin Biosynthesis CL(15:1(9Z)/15:1(9Z)/20:1(11Z)/22:1(11Z)) (PW012311)